One subsystem of Path2Models BMID000000142630, a genome-scale metabolic model of Bacillus subtilis subsp. natto (strain BEST195): 42 reactions and 45 genes.
The model assigns no subsystems; reactions are grouped by the KEGG pathway of their KEGG reaction, so a group may be only a fragment of its pathway. Arrows are two-way because the pipeline did not curate directions.

- D-fructofuranose 1,6-bisphosphate(4-) <-> D-glyceraldehyde 3-phosphate + glycerone phosphate in the intracellular. D-fructose-1,6-bisphosphate D-glyceraldehyde-3-phosphate-lyase (glycerone-phosphate-forming) (EC 4.1.2.13), encoded by BSNT_05671.
- H(+) + NADH(2-) + 3-phosphonato-D-glyceroyl phosphate(4-) <-> D-glyceraldehyde 3-phosphate + NAD(+) + phosphate in the intracellular. D-glyceraldehyde-3-phosphate:NAD+ oxidoreductase (phosphorylating) (EC 1.2.1.12, 1.2.1.13, 1.2.1.59), encoded by BSNT_04238 or BSNT_05134.
- glycerone phosphate <-> D-glyceraldehyde 3-phosphate in the intracellular. D-glyceraldehyde-3-phosphate aldose-ketose-isomerase (EC 5.3.1.1), encoded by BSNT_05132.
- H(+) + 3-phosphonato-D-glyceroyl phosphate(4-) + NADPH <-> NADP(+) + D-glyceraldehyde 3-phosphate + phosphate in the intracellular. D-glyceraldehyde-3-phosphate:NADP+ oxidoreductase (phosphorylating) (EC 1.2.1.13, 1.2.1.59), encoded by BSNT_04238 or BSNT_05134.
- H(+) + NADPH + acetaldehyde <-> ethanol + NADP(+) in the intracellular. Ethanol:NADP+ oxidoreductase (EC 1.1.1.1, 1.1.1.184, 1.1.1.191, 1.1.1.2, 1.1.1.21, 1.1.1.215, 1.1.1.263, 1.1.1.265, 1.1.1.283, 1.1.1.71, 1.1.1.72, 1.1.1.79, 1.1.1.91), encoded by BSNT_03911.
- H(+) + NADH(2-) + acetaldehyde <-> ethanol + NAD(+) in the intracellular. ethanol:NAD+ oxidoreductase (EC 1.1.1.1, 1.1.1.6, 1.1.1.71, 1.1.1.78), encoded by BSNT_03911.
- 2 H(+) + 2 ferrocytochrome c + acetaldehyde <-> 2 ferricytochrome c + ethanol in the intracellular. ethanol:cytochrome c oxidoreductase (EC 1.1.2.8), encoded by BSNT_03911.
- 2 H(+) + 2 a reduced cytochrome cL + acetaldehyde <-> ethanol + 2 Cytochrome cL in the intracellular. ethanol:cytochrome c oxidoreductase (EC 1.1.2.7), encoded by BSNT_03911.
- H(+) + NADH(2-) + pyruvate <-> (S)-lactate + NAD(+) in the intracellular. (S)-Lactate:NAD+ oxidoreductase (EC 1.1.1.27), encoded by BSNT_00541.
- H(+) + NADH(2-) + Enzyme N6-(lipoyl)lysine <-> dihydrolipoylprotein + NAD(+) in the intracellular. enzyme N6-(dihydrolipoyl)lysine:NAD+ oxidoreductase (EC 1.8.1.4), encoded by BSNT_01349 or BSNT_02433 or BSNT_03582 or BSNT_03152 or BSNT_03153 or BSNT_03578 or BSNT_03579 or BSNT_03580 or BSNT_01344 or BSNT_01346 or BSNT_01347 or BSNT_02430 or BSNT_02431 or BSNT_02432.
- dihydrolipoylprotein + acetyl-CoA(4-) <-> CoA + [Dihydrolipoyllysine-residue acetyltransferase] S-acetyldihydrolipoyllysine in the intracellular. acetyl-CoA:enzyme N6-(dihydrolipoyl)lysine S-acetyltransferase (EC 2.3.1.12), encoded by BSNT_01347 or BSNT_02432 or BSNT_01344 or BSNT_01346 or BSNT_01349 or BSNT_02430 or BSNT_02431 or BSNT_02433 or BSNT_03582.
- H(+) + [Dihydrolipoyllysine-residue acetyltransferase] S-acetyldihydrolipoyllysine + Thiamine diphosphate <-> 2-Hydroxyethyl-ThPP + Enzyme N6-(lipoyl)lysine in the intracellular. R03270 (EC 1.2.4.1), encoded by BSNT_01344 or BSNT_01346 or BSNT_02430 or BSNT_02431 or BSNT_01347 or BSNT_01349 or BSNT_02432 or BSNT_02433 or BSNT_03582.
- H(+) + H(+) + pyruvate + Thiamine diphosphate <-> CO(2) + 2-Hydroxyethyl-ThPP in the intracellular. pyruvate:thiamin diphosphate acetaldehydetransferase (decarboxylating) (EC 1.2.4.1, 2.2.1.6, 4.1.1.1), encoded by BSNT_01344 or BSNT_01346 or BSNT_02430 or BSNT_02431 or BSNT_04111 or BSNT_04112 or BSNT_05487 or BSNT_01347 or BSNT_01349 or BSNT_02432 or BSNT_02433 or BSNT_03582.
- CO(2) + ADP + phosphoenolpyruvate <-> ATP + oxaloacetate in the intracellular. ATP:oxaloacetate carboxy-lyase (transphosphorylating;phosphoenolpyruvate-forming) (EC 4.1.1.49), encoded by BSNT_04449.
- H(+) + oxaloacetate + GTP <-> CO(2) + GDP(2-) + phosphoenolpyruvate in the intracellular. GTP:oxaloacetate carboxy-lyase (adding GTP;phosphoenolpyruvate-forming) (EC 4.1.1.32), encoded by BSNT_04449.
- H(+) + CO(2) + reduced ferredoxin + acetyl-CoA(4-) <-> CoA + oxidized ferredoxin + pyruvate in the intracellular. pyruvate:ferredoxin 2-oxidoreductase (CoA-acetylating) (EC 1.2.7.-, 1.2.7.1), encoded by BSNT_01344 or BSNT_01346 or BSNT_01347 or BSNT_01349 or BSNT_02430 or BSNT_02431 or BSNT_02432 or BSNT_02433 or BSNT_03582.
- pyruvate + ATP <-> H(+) + ADP + phosphoenolpyruvate in the intracellular. ATP:pyruvate 2-O-phosphotransferase (EC 2.7.1.40), encoded by BSNT_04263 or BSNT_03380 or BSNT_05355.
- H2O + phosphoenolpyruvate <-> 2-phospho-D-glycerate in the intracellular. 2-phospho-D-glycerate hydro-lyase (phosphoenolpyruvate-forming) (EC 4.2.1.11), encoded by BSNT_05129.
- 3-phospho-D-glycerate <-> 2-phospho-D-glycerate in the intracellular. 2-Phospho-D-glycerate 2,3-phosphomutase (EC 5.4.2.1, 5.4.2.4), encoded by BSNT_05131.
- H(+) + CO(2) + phosphoenolpyruvate + IDP <-> ITP(3-) + oxaloacetate in the intracellular. ITP:oxaloacetate carboxy-lyase (adding ITP; phosphoenolpyruvate-forming) (EC 4.1.1.32, 4.1.1.49), encoded by BSNT_04449.
- H(+) + D-fructofuranose 1,6-bisphosphate(4-) + ADP <-> ATP + beta-D-fructofuranose 6-phosphate(2-) in the intracellular. ATP:D-fructose-6-phosphate 1-phosphotransferase (EC 2.7.1.11), encoded by BSNT_04264 or BSNT_05664 or BSNT_06153.
- H2O + D-fructofuranose 1,6-bisphosphate(4-) <-> beta-D-fructofuranose 6-phosphate(2-) + phosphate in the intracellular. D-Fructose-1,6-bisphosphate 1-phosphohydrolase (EC 3.1.3.11), encoded by BSNT_05664 or BSNT_06153 or BSNT_04264.
- beta-D-fructofuranose 6-phosphate(2-) <-> alpha-D-glucose 6-phosphate(2-) in the intracellular. alpha-D-Glucose 6-phosphate ketol-isomerase (EC 5.3.1.9), encoded by BSNT_04619.
- 2 H(+) + alpha-D-glucose 6-phosphate(2-) + Protein histidine <-> D-glucopyranose + Protein N(pi)-phospho-L-histidine in the intracellular. Protein-N(pai)-phosphohistidine:sugar N(pai)-phosphotransferase (EC 2.7.1.69), encoded by BSNT_03311.
- 2 H(+) + arbutin 6-phosphate + Protein histidine <-> hydroquinone O-beta-D-glucopyranoside + Protein N(pi)-phospho-L-histidine in the intracellular. Protein-N(pai)-phosphohistidine:sugar N(pai)-phosphotransferase (EC 2.7.1.69), encoded by BSNT_01362 or BSNT_03311.
- 2 H(+) + salicin-6-phosphate + Protein histidine <-> salicin + Protein N(pi)-phospho-L-histidine in the intracellular. Protein-N(pai)-phosphohistidine:sugar N(pai)-phosphotransferase (EC 2.7.1.69), encoded by BSNT_03311.
- alpha-D-glucose 6-phosphate(2-) <-> alpha-D-glucose 1-phosphate(2-) in the intracellular. alpha-D-Glucose 1-phosphate 1,6-phosphomutase (EC 5.4.2.10, 5.4.2.2, 5.4.2.5, 5.4.2.6, 5.4.2.8), encoded by BSNT_01603.
- alpha-D-glucose 6-phosphate(2-) <-> beta-D-glucose 6-phosphate(2-) in the intracellular. alpha-D-Glucose 6-phosphate ketol-isomerase (EC 5.1.3.15, 5.3.1.9), encoded by BSNT_04619.
- beta-D-fructofuranose 6-phosphate(2-) <-> beta-D-glucose 6-phosphate(2-) in the intracellular. D-glucose-6-phosphate aldose-ketose-isomerase (EC 5.3.1.9), encoded by BSNT_04619.
- H(+) + beta-D-glucose 6-phosphate(2-) + ADP <-> beta-D-glucose + ATP in the intracellular. ATP:beta-D-glucose 6-phosphotransferase (EC 2.7.1.1, 2.7.1.2), encoded by BSNT_03710.
- beta-D-glucose + an oligophosphate <-> an oligophosphate + beta-D-glucose 6-phosphate(2-) in the intracellular. Polyphosphate:D-glucose 6-phosphotransferase (EC 2.7.1.63), encoded by BSNT_03710.
- an oligophosphate + alpha-D-glucose <-> an oligophosphate + alpha-D-glucose 6-phosphate(2-) in the intracellular. Polyphosphate:D-glucose 6-phosphotransferase (EC 2.7.1.63), encoded by BSNT_03710.
- H(+) + alpha-D-glucose 6-phosphate(2-) + ADP <-> ATP + alpha-D-glucose in the intracellular. ATP:alpha-D-glucose 6-phosphotransferase (EC 2.7.1.1, 2.7.1.2), encoded by BSNT_03710.
- H2O + alpha-D-glucose 6-phosphate(2-) <-> phosphate + alpha-D-glucose in the intracellular. alpha-D-Glucose 6-phosphate phosphohydrolase (EC 3.1.3.9), encoded by BSNT_03710.
- H(+) + AMP + alpha-D-glucose 6-phosphate(2-) <-> ADP + alpha-D-glucose in the intracellular. ADP:D-glucose 6-phosphotransferase (EC 2.7.1.147), encoded by BSNT_03710.
- H2O + arbutin 6-phosphate <-> hydroquinone + beta-D-glucose 6-phosphate(2-) in the intracellular. Arbutin 6-phosphate glucohydrolase (EC 3.2.1.86), encoded by BSNT_00608 or BSNT_01007 or BSNT_05900 or BSNT_06025 or BSNT_06148.
- H2O + salicin-6-phosphate <-> salicyl alcohol + beta-D-glucose 6-phosphate(2-) in the intracellular. Salicin 6-phosphate glucohydrolase (EC 3.2.1.86), encoded by BSNT_00608 or BSNT_01007 or BSNT_05900 or BSNT_06025 or BSNT_06148.
- H(+) + AMP + beta-D-glucose 6-phosphate(2-) <-> beta-D-glucose + ADP in the intracellular. ADP:D-glucose 6-phosphotransferase (EC 2.7.1.147), encoded by BSNT_03710.
- H(+) + AMP + D-fructofuranose 1,6-bisphosphate(4-) <-> ADP + beta-D-fructofuranose 6-phosphate(2-) in the intracellular. ADP:D-fructose-6-phosphate 1-phosphotransferase (EC 2.7.1.146), encoded by BSNT_04264 or BSNT_05664 or BSNT_06153.
- 3-phosphonato-D-glyceroyl phosphate(4-) + ADP <-> 3-phospho-D-glycerate + ATP in the intracellular. ATP:3-phospho-D-glycerate 1-phosphotransferase (EC 2.7.2.3), encoded by BSNT_05133.
- diphosphate(3-) + AMP + acetyl-CoA(4-) <-> CoA + acetate + ATP in the intracellular. Acetate:CoA ligase (AMP-forming) (EC 6.2.1.1), encoded by BSNT_04305 or BSNT_04323.
- CoA + acetate + ATP <-> acetyl-CoA(4-) + ADP + phosphate in the intracellular. Acetate:CoA ligase (ADP-forming) (EC 6.2.1.13), encoded by BSNT_04305 or BSNT_04323.

Genes: BSNT_05671, BSNT_03911, BSNT_01344, BSNT_01346, BSNT_02430, BSNT_02431, BSNT_04111, BSNT_04112, BSNT_05487, BSNT_01347, BSNT_01349, BSNT_02432, BSNT_02433, BSNT_03582, BSNT_00541, BSNT_04263, BSNT_03380, BSNT_05355, BSNT_05129, BSNT_05131, BSNT_04238, BSNT_05134, BSNT_05132, BSNT_04264, BSNT_05664, BSNT_06153, BSNT_03311, BSNT_04619, BSNT_01603, BSNT_03710, BSNT_03152, BSNT_03153, BSNT_03578, BSNT_03579, BSNT_03580, BSNT_05133, BSNT_01362, BSNT_00608, BSNT_01007, BSNT_05900, BSNT_06025, BSNT_06148, BSNT_04449, BSNT_04305, BSNT_04323

Subsystem: Glycolysis / Gluconeogenesis